Cardiolipin Biosynthesis CL(12:0/i-12:0/15:0/i-17:0) (PW268882)

Organism: Mus musculus
Category: Metabolic
Propagated by homology from PW194392

Description:
Cardiolipin (CL) is an important component of the inner mitochondrial membrane where it constitutes about 20% of the total lipid composition. It is essential for the optimal function of numerous enzymes that are involved in mitochondrial energy metabolism (Wikipedia). Cardiolipin biosynthesis occurs mainly in the mitochondria, but there also exists an alternative synthesis route for CDP-diacylglycerol that takes place in the endoplasmic reticulum. This second route may supplement this pathway. All membrane-localized enzymes are coloured dark green in the image. First, dihydroxyacetone phosphate (or glycerone phosphate) from glycolysis is used by the cytosolic enzyme glycerol-3-phosphate dehydrogenase [NAD(+)] to synthesize sn-glycerol 3-phosphate. Second, the mitochondrial outer membrane enzyme glycerol-3-phosphate acyltransferase esterifies an acyl-group to the sn-1 position of sn-glycerol 3-phosphate to form 1-acyl-sn-glycerol 3-phosphate (lysophosphatidic acid or LPA). Third, the enzyme 1-acyl-sn-glycerol-3-phosphate acyltransferase converts LPA into phosphatidic acid (PA or 1,2-diacyl-sn-glycerol 3-phosphate) by esterifying an acyl-group to the sn-2 position of the glycerol backbone. PA is then transferred to the inner mitochondrial membrane to continue cardiolipin synthesis. Fourth, magnesium-dependent phosphatidate cytidylyltransferase catalyzes the conversion of PA into CDP-diacylglycerol. Fifth, CDP-diacylglycerol--glycerol-3-phosphate 3-phosphatidyltransferase synthesizes phosphatidylglycerophosphate (PGP). Sixth, phosphatidylglycerophosphatase and protein-tyrosine phosphatase dephosphorylates PGP to form phosphatidylglycerol (PG). Last, cardiolipin synthase catalyzes the synthesis of cardiolipin by transferring a phosphatidyl group from a second CDP-diacylglycerol to PG. It requires a divalent metal cation cofactor.

Proteins:
Glycerol-3-phosphate dehydrogenase [NAD(+)], cytoplasmic (Gpd1, P13707); Glycerol-3-phosphate dehydrogenase [NAD(+)], cytoplasmic (Gpd1, Q5DTS5); 1-Acyl-sn-glycerol-3-phosphate acyltransferase epsilon (Agpat5, Q9D1E8); 1-acyl-sn-glycerol-3-phosphate acyltransferase epsilon (Agpat5, Q8CGN6); Phosphatidate cytidylyltransferase 2 (Cds2, Q99L43); Phosphatidate cytidylyltransferase 2 (Cds2, Q6NSU1); CDP-diacylglycerol--glycerol-3-phosphate 3-phosphatidyltransferase, mitochondrial (Pgs1, Q8BHF7); CDP-diacylglycerol--glycerol-3-phosphate 3-phosphatidyltransferase, mitochondrial (Pgs1, Q8R4R7); Phosphatidylglycerophosphatase and protein-tyrosine phosphatase 1 (Ptpmt1, Q66GT5); Phosphatidylglycerophosphatase and protein-tyrosine phosphatase 1 (Ptpmt1, Q9D622); Glycerol-3-phosphate acyltransferase; Cardiolipin synthase

Genes in the diagram:
Gpam, Crls1

Metabolites:
Coenzyme A; Cytidine monophosphate; Cytidine triphosphate; Dihydroxyacetone phosphate; Glycerol 3-phosphate; Hydrogen Ion; Isododecanoyl-CoA; Lauroyl-CoA; LysoPA(12:0/0:0); NAD; NADH; PG(16:0/16:0); Phosphate; Pyrophosphate; Water

Reactions among these elements:
1. Dihydroxyacetone phosphate + NADH => Glycerol 3-phosphate + NAD; catalyst: Glycerol-3-phosphate dehydrogenase [NAD(+)], cytoplasmic (Gpd1)
2. Lauroyl-CoA + Glycerol 3-phosphate => Coenzyme A + LysoPA(12:0/0:0); catalyst: Glycerol-3-phosphate acyltransferase (Gpam), glycerol-3-phosphate acyltransferase